Steroid biosynthesis in Saccharomyces cerevisiae S288C
Subsystem of The Consensus Genome-Scale Metabolic Model of Yeast (hongzhonglu/digital_cell_course), a genome-scale metabolic model of Saccharomyces cerevisiae S288C. It holds 29 reactions and 15 genes.

reaction | equation | compartment | EC | gene rule | PMID
r_0126: acyl-CoA:sterol acyltransferase (oleoyl-CoA:episterol), ER membrane | oleoyl-CoA + episterol <-> CoA + episteryl oleate | endoplasmic reticulum membrane | 2.3.1.26 | ARE1 [YCR048W] | 10672016
r_0127: acyl-CoA:sterol acyltransferase (oleoyl-CoA:ergosterol), ER membrane | oleoyl-CoA + ergosterol -> CoA + ergosteryl oleate | endoplasmic reticulum membrane | 2.3.1.26 | ARE1 [YCR048W] or ARE2 [YNR019W] | 10672016
r_0128: acyl-CoA:sterol acyltransferase (oleoyl-CoA:fecosterol), ER membrane | oleoyl-CoA + fecosterol <-> CoA + fecosteryl oleate | endoplasmic reticulum membrane | 2.3.1.26 | ARE1 [YCR048W] | 10672016
r_0129: acyl-CoA:sterol acyltransferase (oleoyl-CoA:lanosterol), ER membrane | oleoyl-CoA + lanosterol -> CoA + lanosteryl oleate | endoplasmic reticulum membrane | 2.3.1.26 | ARE1 [YCR048W] | 10672016
r_0130: acyl-CoA:sterol acyltransferase (oleoyl-CoA:zymosterol), ER membrane | oleoyl-CoA + zymosterol <-> CoA + zymosteryl oleate | endoplasmic reticulum membrane | 2.3.1.26 | ARE1 [YCR048W] | 10672016
r_0131: acyl-CoA:sterol acyltransferase (palmitoleoyl-CoA:episterol), ER membrane | palmitoleoyl-CoA(4-) + episterol <-> CoA + episteryl palmitoleate | endoplasmic reticulum membrane | 2.3.1.26 | ARE1 [YCR048W] | 10672016
r_0132: acyl-CoA:sterol acyltransferase (palmitoleoyl-CoA:ergosterol), ER membrane | palmitoleoyl-CoA(4-) + ergosterol <-> CoA + ergosteryl palmitoleate | endoplasmic reticulum membrane | 2.3.1.26 | ARE1 [YCR048W] or ARE2 [YNR019W] | 10672016
r_0133: acyl-CoA:sterol acyltransferase (palmitoleoyl-CoA:fecosterol), ER membrane | palmitoleoyl-CoA(4-) + fecosterol <-> CoA + fecosteryl palmitoleate | endoplasmic reticulum membrane | 2.3.1.26 | ARE1 [YCR048W] | 10672016
r_0134: acyl-CoA:sterol acyltransferase (palmitoleoyl-CoA:lanosterol), ER membrane | palmitoleoyl-CoA(4-) + lanosterol <-> CoA + lanosteryl palmitoleate | endoplasmic reticulum membrane | 2.3.1.26 | ARE1 [YCR048W] | 10672016
r_0135: acyl-CoA:sterol acyltransferase (palmitoleoyl-CoA:zymosterol), ER membrane | palmitoleoyl-CoA(4-) + zymosterol <-> CoA + zymosteryl palmitoleate | endoplasmic reticulum membrane | 2.3.1.26 | ARE1 [YCR048W] | 10672016
r_0244: C-s24 sterol reductase | ergosta-5,7,22,24(28)-tetraen-3beta-ol + H+ + NADPH -> ergosterol + NADP(+) | endoplasmic reticulum | 1.3.1.71 | ERG4 [YGL012W] | -
r_0698: lanosterol synthase | (S)-2,3-epoxysqualene -> lanosterol | cytoplasm | 5.4.99.7 | ERG7 [YHR072W] | -
r_0317: cytochrome P450 lanosterol 14-alpha-demethylase (NADP) | 2 H+ + lanosterol + 3 NADPH + 3 oxygen -> 4,4-dimethyl-5alpha-cholesta-8,14,24-trien-3beta-ol + formate + 4 H2O + 3 NADP(+) | cytoplasm | 1.14.13.70, 1.6.2.4 | ERG11 [YHR007C] and NCP1 [YHR042W] | 10622712
r_0231: C-14 sterol reductase | 4,4-dimethyl-5alpha-cholesta-8,14,24-trien-3beta-ol + H+ + NADPH -> 14-demethyllanosterol + NADP(+) | cytoplasm | 1.3.1.70 | ERG24 [YNL280C] | -
r_0241: C-4 sterol methyl oxidase (4,4-dimethylzymosterol) | 14-demethyllanosterol [cytoplasm] + 5 H+ [cytoplasm] + 3 oxygen [cytoplasm] + 6 Ferrocytochrome b5 [endoplasmic reticulum membrane] -> 4beta-methylzymosterol-4alpha-carboxylic acid [cytoplasm] + 4 H2O [cytoplasm] + 6 Ferricytochrome b5 [endoplasmic reticulum membrane] | several | 1.14.13.72 | ERG25 [YGR060W] | -
r_0235: C-3 sterol dehydrogenase (4-methylzymosterol) | 4beta-methylzymosterol-4alpha-carboxylic acid + NAD -> 3-dehydro-4-methylzymosterol + CO2 + NADH | cytoplasm | 1.1.1.170 | ERG26 [YGL001C] | -
r_0236: C-3 sterol keto reductase (4-methylzymosterol) | 3-dehydro-4-methylzymosterol + H+ + NADPH -> 4alpha-methylzymosterol + NADP(+) | cytoplasm | 1.1.1.270 | ERG27 [YLR100W] | -
r_0238: C-4 methyl sterol oxidase | 4alpha-methylzymosterol + H+ + NADPH + oxygen -> H2O + NADP(+) + zymosterol intermediate 1a | cytoplasm | 1.14.13.72 | ERG25 [YGR060W] | -
r_0234: C-3 sterol dehydrogenase | NADP(+) + zymosterol intermediate 1c -> CO2 + NADPH + zymosterol intermediate 2 | cytoplasm | 1.1.1.170 | ERG26 [YGL001C] | 22194828
r_0237: C-3 sterol keto reductase (zymosterol) | H+ + NADPH + zymosterol intermediate 2 -> NADP(+) + zymosterol | cytoplasm | 1.1.1.270 | ERG27 [YLR100W] | -
r_0986: S-adenosyl-methionine delta-24-sterol-c-methyltransferase | S-adenosyl-L-methionine + zymosterol -> fecosterol + H+ + S-adenosyl-L-homocysteine | cytoplasm | 2.1.1.41 | ERG6 [YML008C] | -
r_0243: C-8 sterol isomerase | fecosterol -> episterol | cytoplasm | 5.-.-.- | ERG2 [YMR202W] | -
r_0242: C-5 sterol desaturase | episterol + H+ + NADPH + oxygen -> ergosta-5,7,24(28)-trien-3beta-ol + 2 H2O + NADP(+) | cytoplasm | 1.14.19.20 | ERG3 [YLR056W] | -
r_1682: cholestenol delta-isomerase, lumped reaction | oxygen + S-adenosyl-L-methionine + zymosterol -> ergosta-5,7,22,24(28)-tetraen-3beta-ol + H+ + 2 H2O + S-adenosyl-L-homocysteine | cytoplasm | - | - | -
r_0239: C-4 methyl sterol oxidase | H+ + NADPH + oxygen + zymosterol intermediate 1a -> 2 H2O + NADP(+) + zymosterol intermediate 1b | cytoplasm | 1.14.13.72 | ERG25 [YGR060W] | -
r_0240: C-4 methyl sterol oxidase | NADPH + oxygen + zymosterol intermediate 1b -> H2O + NADP(+) + zymosterol intermediate 1c | cytoplasm | 1.14.13.72 | ERG25 [YGR060W] | 22194828
r_1010: squalene epoxidase (NAD) | H+ + NADH + oxygen + squalene -> (S)-2,3-epoxysqualene + H2O + NAD | endoplasmic reticulum | 1.14.14.17 | ERG1 [YGR175C] | 10622712
r_1011: squalene epoxidase (NADP) | H+ + NADPH + oxygen + squalene -> (S)-2,3-epoxysqualene + H2O + NADP(+) | endoplasmic reticulum | 1.14.14.17 | ERG1 [YGR175C] | 10622712
r_1012: squalene synthase | 2 farnesyl diphosphate + H+ + NADPH -> 2 diphosphate + NADP(+) + squalene | cytoplasm | 2.5.1.21 | ERG9 [YHR190W] | -